One subsystem of AGORA 1.03 Lactobacillus brevis ATCC 367, a genome-scale metabolic model of Lactobacillus brevis ATCC 367: 132 reactions and 106 genes.

reaction | equation | compartment | EC | gene rule | PMID
1,3-propanediol transporter via diffusion | Propane-1,3-diol [extracellular space] <=> Propane-1,3-diol [cytosol] | several | - | - | -
4-Hydroxybenzoate transport via proton symport | 4-hydroxybenzoate [extracellular space] + H+ [extracellular space] <=> 4-hydroxybenzoate [cytosol] + H+ [cytosol] | several | - | - | -
Acetaldehyde Reversible Transport | acetaldehyde [extracellular space] <=> acetaldehyde [cytosol] | several | - | - | -
Acetate Reversible Transport via Proton Symport | acetate [extracellular space] + H+ [extracellular space] <=> acetate [cytosol] + H+ [cytosol] | several | - | - | -
L-alanyl-L-aspartate transport via ABC system | L-alanyl-L-aspartate [extracellular space] + ATP [cytosol] + H2O [cytosol] => ADP [cytosol] + L-alanyl-L-aspartate [cytosol] + H+ [cytosol] + phosphate [cytosol] | several | - | (387344.13.peg.12 and 387344.13.peg.15) or 387344.13.peg.1352 or (387344.13.peg.1660 and 387344.13.peg.1661 and 387344.13.peg.1662 and 387344.13.peg.1664 and 387344.13.peg.1665) or (387344.13.peg.170 and 387344.13.peg.172 and 387344.13.peg.174 and 387344.13.peg.175) or 387344.13.peg.1839 or 387344.13.peg.1851 or 387344.13.peg.2069 or 387344.13.peg.27 or 387344.13.peg.58 | -
L-alanyl-L-glutamine transport via ABC system | L-alanyl-L-glutamine [extracellular space] + ATP [cytosol] + H2O [cytosol] => ADP [cytosol] + L-alanyl-L-glutamine [cytosol] + H+ [cytosol] + phosphate [cytosol] | several | - | (387344.13.peg.12 and 387344.13.peg.15) or 387344.13.peg.1352 or (387344.13.peg.1660 and 387344.13.peg.1661 and 387344.13.peg.1662 and 387344.13.peg.1664 and 387344.13.peg.1665) or (387344.13.peg.170 and 387344.13.peg.172 and 387344.13.peg.174 and 387344.13.peg.175) or 387344.13.peg.1839 or 387344.13.peg.1851 or 387344.13.peg.2069 or 387344.13.peg.27 or 387344.13.peg.58 | -
L-alanyl-L-glutamate transport via ABC system | L-alanyl-L-glutamate [extracellular space] + ATP [cytosol] + H2O [cytosol] => ADP [cytosol] + L-alanyl-L-glutamate [cytosol] + H+ [cytosol] + phosphate [cytosol] | several | - | (387344.13.peg.12 and 387344.13.peg.15) or 387344.13.peg.1352 or (387344.13.peg.1660 and 387344.13.peg.1661 and 387344.13.peg.1662 and 387344.13.peg.1664 and 387344.13.peg.1665) or (387344.13.peg.170 and 387344.13.peg.172 and 387344.13.peg.174 and 387344.13.peg.175) or 387344.13.peg.1839 or 387344.13.peg.1851 or 387344.13.peg.2069 or 387344.13.peg.27 or 387344.13.peg.58 | -
L-alanylglycine transport via ABC system | L-alanylglycine [extracellular space] + ATP [cytosol] + H2O [cytosol] => ADP [cytosol] + L-alanylglycine [cytosol] + H+ [cytosol] + phosphate [cytosol] | several | - | (387344.13.peg.12 and 387344.13.peg.15) or 387344.13.peg.1352 or (387344.13.peg.1660 and 387344.13.peg.1661 and 387344.13.peg.1662 and 387344.13.peg.1664 and 387344.13.peg.1665) or (387344.13.peg.170 and 387344.13.peg.172 and 387344.13.peg.174 and 387344.13.peg.175) or 387344.13.peg.1839 or 387344.13.peg.1851 or 387344.13.peg.2069 or 387344.13.peg.27 or 387344.13.peg.58 | -
L-alanyl-L-histidine transport via ABC system | L-alanyl-L-histidine [extracellular space] + ATP [cytosol] + H2O [cytosol] => ADP [cytosol] + L-alanyl-L-histidine [cytosol] + H+ [cytosol] + phosphate [cytosol] | several | - | (387344.13.peg.12 and 387344.13.peg.15) or 387344.13.peg.1352 or (387344.13.peg.1660 and 387344.13.peg.1661 and 387344.13.peg.1662 and 387344.13.peg.1664 and 387344.13.peg.1665) or (387344.13.peg.170 and 387344.13.peg.172 and 387344.13.peg.174 and 387344.13.peg.175) or 387344.13.peg.1839 or 387344.13.peg.1851 or 387344.13.peg.2069 or 387344.13.peg.27 or 387344.13.peg.58 | -
L-alanyl-L-leucine transport via ABC system | L-alanyl-L-leucine [extracellular space] + ATP [cytosol] + H2O [cytosol] => ADP [cytosol] + L-alanyl-L-leucine [cytosol] + H+ [cytosol] + phosphate [cytosol] | several | - | (387344.13.peg.12 and 387344.13.peg.15) or 387344.13.peg.1352 or (387344.13.peg.1660 and 387344.13.peg.1661 and 387344.13.peg.1662 and 387344.13.peg.1664 and 387344.13.peg.1665) or (387344.13.peg.170 and 387344.13.peg.172 and 387344.13.peg.174 and 387344.13.peg.175) or 387344.13.peg.1839 or 387344.13.peg.1851 or 387344.13.peg.2069 or 387344.13.peg.27 or 387344.13.peg.58 | -
L-alanyl-L-threonine transport via ABC system | L-alanyl-L-threonine [extracellular space] + ATP [cytosol] + H2O [cytosol] => ADP [cytosol] + L-alanyl-L-threonine [cytosol] + H+ [cytosol] + phosphate [cytosol] | several | - | (387344.13.peg.12 and 387344.13.peg.15) or 387344.13.peg.1352 or (387344.13.peg.1660 and 387344.13.peg.1661 and 387344.13.peg.1662 and 387344.13.peg.1664 and 387344.13.peg.1665) or (387344.13.peg.170 and 387344.13.peg.172 and 387344.13.peg.174 and 387344.13.peg.175) or 387344.13.peg.1839 or 387344.13.peg.1851 or 387344.13.peg.2069 or 387344.13.peg.27 or 387344.13.peg.58 | -
L-Alanine Reversible Transport via Proton Symport | L-alanine [extracellular space] + H+ [extracellular space] <=> L-alanine [cytosol] + H+ [cytosol] | several | - | - | -
Allatoin transport in via proton symport | Allantoin [extracellular space] + H+ [extracellular space] <=> Allantoin [cytosol] + H+ [cytosol] | several | - | 387344.13.peg.2126 or 387344.13.peg.417 | -
L-arabinose transport via ABC system | L-arabinose [extracellular space] + ATP [cytosol] + H2O [cytosol] => ADP [cytosol] + L-arabinose [cytosol] + H+ [cytosol] + phosphate [cytosol] | several | 3.6.3.17 | 387344.13.peg.2145 and 387344.13.peg.2146 and 387344.13.peg.2147 and 387344.13.peg.2148 | -
L-arabinose transport via proton symport | L-arabinose [extracellular space] + H+ [extracellular space] <=> L-arabinose [cytosol] + H+ [cytosol] | several | - | 387344.13.peg.1638 or 387344.13.peg.183 | -
L-asparagine reversible transport via proton symport | L-asparagine [extracellular space] + H+ [extracellular space] <=> L-asparagine [cytosol] + H+ [cytosol] | several | - | - | -
L-aspartate reversible transport via proton symport | L-aspartate(1-) [extracellular space] + H+ [extracellular space] <=> L-aspartate(1-) [cytosol] + H+ [cytosol] | several | - | 387344.13.peg.83 | -
calcium transport via ABC system | ATP [cytosol] + calcium(2+) [extracellular space] + H2O [cytosol] => ADP [cytosol] + calcium(2+) [cytosol] + H+ [cytosol] + phosphate [cytosol] | several | 3.6.3, 3.6.3.8 | - | -
cadmium transport out via ABC system | ATP [cytosol] + Cadmium [cytosol] + H2O [cytosol] => ADP [cytosol] + Cadmium [extracellular space] + H+ [cytosol] + phosphate [cytosol] | several | 3.6.3.3, 3.6.3.46 | 387344.13.peg.266 or 387344.13.peg.270 | -
cadmium transport out via antiport, reversible | Cadmium [cytosol] + H+ [extracellular space] + potassium [extracellular space] <=> Cadmium [extracellular space] + H+ [cytosol] + potassium [cytosol] | several | - | 387344.13.peg.1614 | -
potassium transport via uniport reversible (facilitated diffusion) | potassium [extracellular space] <=> potassium [cytosol] | several | - | 387344.13.peg.1139 | -
potassium proton antiporter irreversible | H+ [extracellular space] + potassium [cytosol] => H+ [cytosol] + potassium [extracellular space] | several | - | 387344.13.peg.1557 and 387344.13.peg.1558 | -
Zinc transport out via antiport | H+ [extracellular space] + potassium [extracellular space] + Zinc [cytosol] <=> H+ [cytosol] + potassium [cytosol] + Zinc [extracellular space] | several | - | 387344.13.peg.1614 | -
zinc transport via ABC system | ATP [cytosol] + H2O [cytosol] + Zinc [extracellular space] => ADP [cytosol] + H+ [cytosol] + phosphate [cytosol] + Zinc [cytosol] | several | 3.6.3.5 | (387344.13.peg.463 and 387344.13.peg.464 and 387344.13.peg.465) or (387344.13.peg.464 and 387344.13.peg.465 and 387344.13.peg.545) | -
L-cysteinylglycine transport via ABC system | ATP [cytosol] + L-cysteinylglycine [extracellular space] + H2O [cytosol] => ADP [cytosol] + L-cysteinylglycine [cytosol] + H+ [cytosol] + phosphate [cytosol] | several | - | (387344.13.peg.12 and 387344.13.peg.15) or 387344.13.peg.1352 or (387344.13.peg.1660 and 387344.13.peg.1661 and 387344.13.peg.1662 and 387344.13.peg.1664 and 387344.13.peg.1665) or (387344.13.peg.170 and 387344.13.peg.172 and 387344.13.peg.174 and 387344.13.peg.175) or 387344.13.peg.1839 or 387344.13.peg.1851 or 387344.13.peg.2069 or 387344.13.peg.27 or 387344.13.peg.58 | -
choline transport via ABC system | ATP [cytosol] + Choline [extracellular space] + H2O [cytosol] => ADP [cytosol] + Choline [cytosol] + H+ [cytosol] + phosphate [cytosol] | several | - | 387344.13.peg.289 and 387344.13.peg.290 and 387344.13.peg.291 and 387344.13.peg.292 | -
choline transport via proton symport, reversible | Choline [extracellular space] + H+ [extracellular space] <=> Choline [cytosol] + H+ [cytosol] | several | - | 387344.13.peg.1822 | -
Choline ABC transport | ATP [cytosol] + Choline sulfate [extracellular space] + H2O [cytosol] => ADP [cytosol] + Choline sulfate [cytosol] + H+ [cytosol] + phosphate [cytosol] | several | - | 387344.13.peg.289 and 387344.13.peg.290 and 387344.13.peg.291 and 387344.13.peg.292 | -
CO2 Transporter via Diffusion | CO2 [extracellular space] <=> CO2 [cytosol] | several | - | - | -
L-carnitine transport via ABC system | ATP [cytosol] + L-Carnitine [extracellular space] + H2O [cytosol] => ADP [cytosol] + L-Carnitine [cytosol] + H+ [cytosol] + phosphate [cytosol] | several | - | 387344.13.peg.289 and 387344.13.peg.290 and 387344.13.peg.291 and 387344.13.peg.292 | -
cytosine transport in via proton symport | cytosine [extracellular space] + H+ [extracellular space] => cytosine [cytosol] + H+ [cytosol] | several | - | 387344.13.peg.2126 or 387344.13.peg.417 | -
L-cysteine reversible transport via proton symport | L-cysteine [extracellular space] + H+ [extracellular space] <=> L-cysteine [cytosol] + H+ [cytosol] | several | - | - | -
Cobalt transport via ABC system | ATP [cytosol] + Co2+ [extracellular space] + H2O [cytosol] => ADP [cytosol] + Co2+ [cytosol] + H+ [cytosol] + phosphate [cytosol] | several | - | - | -
diacetyl transport out via proton antiport | Diacetyl [cytosol] + H+ [extracellular space] => Diacetyl [extracellular space] + H+ [cytosol] | several | - | - | -
D-Alanine Transport via Proton Symport | D-alanine [extracellular space] + H+ [extracellular space] <=> D-alanine [cytosol] + H+ [cytosol] | several | - | 387344.13.peg.1024 or 387344.13.peg.1024 or 387344.13.peg.1121 or 387344.13.peg.1121 | -
Fatty acid (dodecanoate) transport via facilitated irreversible diffusion | laurate [extracellular space] <=> laurate [cytosol] | several | - | - | -
Dextrin uptake via ABC transporter | ATP [cytosol] + Dextrin [extracellular space] + H2O [cytosol] => ADP [cytosol] + Dextrin [cytosol] + H+ [cytosol] + phosphate [cytosol] | several | - | - | -
Deoxyribose transport via ABC system | ATP [cytosol] + 2-deoxy-D-ribose [extracellular space] + H2O [cytosol] => ADP [cytosol] + 2-deoxy-D-ribose [cytosol] + H+ [cytosol] + phosphate [cytosol] | several | - | 387344.13.peg.1493 | -
d_Serine transport via proton symport | H+ [extracellular space] + D-serine [extracellular space] <=> H+ [cytosol] + D-serine [cytosol] | several | - | 387344.13.peg.1024 or 387344.13.peg.1121 | -
D-Lactate Transport via Proton Symport | H+ [extracellular space] + (R)-lactate [extracellular space] <=> H+ [cytosol] + (R)-lactate [cytosol] | several | - | - | -
Ethanol Reversible Transport | ethanol [extracellular space] <=> ethanol [cytosol] | several | - | - | -
iron (II) transport via ABC system | ATP [cytosol] + Fe2+ [extracellular space] + H2O [cytosol] => ADP [cytosol] + Fe2+ [cytosol] + H+ [cytosol] + phosphate [cytosol] | several | - | - | -
iron (III) transport via ABC system | ATP [cytosol] + Fe3+ [extracellular space] + H2O [cytosol] => ADP [cytosol] + Fe3+ [cytosol] + H+ [cytosol] + phosphate [cytosol] | several | 3.6.3.30 | - | -
Folate transport via ECF transporter | ATP [cytosol] + Folate [extracellular space] + H2O [cytosol] => ADP [cytosol] + Folate [cytosol] + H+ [cytosol] + phosphate [cytosol] | several | - | - | -
formate transport via diffusion | Formate [extracellular space] <=> Formate [cytosol] | several | - | - | -
D-fructose transport via PEP:Pyr PTS | D-Fructose [extracellular space] + Phosphoenolpyruvate [cytosol] => D-Fructose 1-phosphate [cytosol] + pyruvate [cytosol] | several | - | 387344.13.peg.1456 and 387344.13.peg.1457 and 387344.13.peg.535 | -
Galactitol transport via PEP:Pyr PTS | galactitol [extracellular space] + Phosphoenolpyruvate [cytosol] => Galactitol 1-phosphate [cytosol] + pyruvate [cytosol] | several | - | 387344.13.peg.1456 and 387344.13.peg.1457 and 387344.13.peg.325 | -
D-Galactose Transport via Proton Symport | D-Galactose [extracellular space] + 2 H+ [extracellular space] <=> D-Galactose [cytosol] + 2 H+ [cytosol] | several | - | 387344.13.peg.1492 or 387344.13.peg.1638 or 387344.13.peg.183 | -
D-gluconate transport via proton symport, reversible | D-gluconate [extracellular space] + H+ [extracellular space] <=> D-gluconate [cytosol] + H+ [cytosol] | several | - | 387344.13.peg.1481 or 387344.13.peg.1490 | -
D-glucose transport via ABC system | ATP [cytosol] + D-glucose [extracellular space] + H2O [cytosol] => ADP [cytosol] + D-glucose [cytosol] + H+ [cytosol] + phosphate [cytosol] | several | 3.6.3.17 | 387344.13.peg.2145 and 387344.13.peg.2146 and 387344.13.peg.2147 and 387344.13.peg.2148 | -
D-glucose transport in via proton symport | D-glucose [extracellular space] + H+ [extracellular space] => D-glucose [cytosol] + H+ [cytosol] | several | - | 387344.13.peg.1492 | -
L-glutamine transport via ABC system | ATP [cytosol] + L-glutamine [extracellular space] + H2O [cytosol] => ADP [cytosol] + L-glutamine [cytosol] + H+ [cytosol] + phosphate [cytosol] | several | 3.6.3.21 | 387344.13.peg.1667 and 387344.13.peg.1668 and 387344.13.peg.1669 and 387344.13.peg.1670 and 387344.13.peg.649 | -
L-glutamate transport via proton symport, reversible | L-glutamate(1-) [extracellular space] + H+ [extracellular space] <=> L-glutamate(1-) [cytosol] + H+ [cytosol] | several | - | 387344.13.peg.83 | -
4-aminobutyrate/glutamate antiport | 4-Aminobutanoate [cytosol] + L-glutamate(1-) [extracellular space] <=> 4-Aminobutanoate [extracellular space] + L-glutamate(1-) [cytosol] | several | - | 387344.13.peg.79 | -
Transport of 4-Aminobutyrate  via Proton Symport, Reversible | 4-Aminobutanoate [extracellular space] + H+ [extracellular space] <=> 4-Aminobutanoate [cytosol] + H+ [cytosol] | several | - | - | -
Glycyl-L-asparagine transport via ABC system | ATP [cytosol] + Glycyl-L-asparagine [extracellular space] + H2O [cytosol] => ADP [cytosol] + Glycyl-L-asparagine [cytosol] + H+ [cytosol] + phosphate [cytosol] | several | - | (387344.13.peg.12 and 387344.13.peg.15) or 387344.13.peg.1352 or (387344.13.peg.1660 and 387344.13.peg.1661 and 387344.13.peg.1662 and 387344.13.peg.1664 and 387344.13.peg.1665) or (387344.13.peg.170 and 387344.13.peg.172 and 387344.13.peg.174 and 387344.13.peg.175) or 387344.13.peg.1839 or 387344.13.peg.1851 or 387344.13.peg.2069 or 387344.13.peg.27 or 387344.13.peg.58 | -
Glycyl-L-aspartate transport via ABC system | ATP [cytosol] + Glycyl-L-aspartate [extracellular space] + H2O [cytosol] => ADP [cytosol] + Glycyl-L-aspartate [cytosol] + H+ [cytosol] + phosphate [cytosol] | several | - | (387344.13.peg.12 and 387344.13.peg.15) or 387344.13.peg.1352 or (387344.13.peg.1660 and 387344.13.peg.1661 and 387344.13.peg.1662 and 387344.13.peg.1664 and 387344.13.peg.1665) or (387344.13.peg.170 and 387344.13.peg.172 and 387344.13.peg.174 and 387344.13.peg.175) or 387344.13.peg.1839 or 387344.13.peg.1851 or 387344.13.peg.2069 or 387344.13.peg.27 or 387344.13.peg.58 | -
Glycine betaine transport via ABC system | ATP [cytosol] + glycine betaine [extracellular space] + H2O [cytosol] => ADP [cytosol] + glycine betaine [cytosol] + H+ [cytosol] + phosphate [cytosol] | several | - | 387344.13.peg.255 and 387344.13.peg.256 | -
Glycine betaine transport via proton symport, reversible | glycine betaine [extracellular space] + H+ [extracellular space] <=> glycine betaine [cytosol] + H+ [cytosol] | several | - | 387344.13.peg.1822 | -
glycerol-3-phosphate transport in via proton symport | Glycerol 3-phosphate [extracellular space] + H+ [extracellular space] <=> Glycerol 3-phosphate [cytosol] + H+ [cytosol] | several | - | 387344.13.peg.99 | -
Gly-Cys ABC transporter | ATP [cytosol] + Gly-Cys [extracellular space] + H2O [cytosol] => ADP [cytosol] + Gly-Cys [cytosol] + H+ [cytosol] + phosphate [cytosol] | several | - | (387344.13.peg.12 and 387344.13.peg.15) or 387344.13.peg.1352 or (387344.13.peg.1660 and 387344.13.peg.1661 and 387344.13.peg.1662 and 387344.13.peg.1664 and 387344.13.peg.1665) or (387344.13.peg.170 and 387344.13.peg.172 and 387344.13.peg.174 and 387344.13.peg.175) or 387344.13.peg.1839 or 387344.13.peg.1851 or 387344.13.peg.2069 or 387344.13.peg.27 or 387344.13.peg.58 | -
Glycerol Transport via Channel | Glycerol [cytosol] <=> Glycerol [extracellular space] | several | - | 387344.13.peg.1750 | -
Glycyl-L-glutamine transport via ABC system | ATP [cytosol] + Glycyl-L-glutamine [extracellular space] + H2O [cytosol] => ADP [cytosol] + Glycyl-L-glutamine [cytosol] + H+ [cytosol] + phosphate [cytosol] | several | - | (387344.13.peg.12 and 387344.13.peg.15) or 387344.13.peg.1352 or (387344.13.peg.1660 and 387344.13.peg.1661 and 387344.13.peg.1662 and 387344.13.peg.1664 and 387344.13.peg.1665) or (387344.13.peg.170 and 387344.13.peg.172 and 387344.13.peg.174 and 387344.13.peg.175) or 387344.13.peg.1839 or 387344.13.peg.1851 or 387344.13.peg.2069 or 387344.13.peg.27 or 387344.13.peg.58 | -
Glycyl-L-glutamate transport via ABC system | ATP [cytosol] + Glycyl-L-glutamate [extracellular space] + H2O [cytosol] => ADP [cytosol] + Glycyl-L-glutamate [cytosol] + H+ [cytosol] + phosphate [cytosol] | several | - | (387344.13.peg.12 and 387344.13.peg.15) or 387344.13.peg.1352 or (387344.13.peg.1660 and 387344.13.peg.1661 and 387344.13.peg.1662 and 387344.13.peg.1664 and 387344.13.peg.1665) or (387344.13.peg.170 and 387344.13.peg.172 and 387344.13.peg.174 and 387344.13.peg.175) or 387344.13.peg.1839 or 387344.13.peg.1851 or 387344.13.peg.2069 or 387344.13.peg.27 or 387344.13.peg.58 | -
Transport of Glycylleucine by the Apical Pept1 Amino Acid Transporters | Glycylleucine [extracellular space] + H+ [extracellular space] => Glycylleucine [cytosol] + H+ [cytosol] | several | - | (387344.13.peg.12 and 387344.13.peg.15) or 387344.13.peg.1352 or (387344.13.peg.1660 and 387344.13.peg.1661 and 387344.13.peg.1662 and 387344.13.peg.1664 and 387344.13.peg.1665) or (387344.13.peg.170 and 387344.13.peg.172 and 387344.13.peg.174 and 387344.13.peg.175) or 387344.13.peg.1839 or 387344.13.peg.1851 or 387344.13.peg.2069 or 387344.13.peg.27 or 387344.13.peg.58 | -
Glycyl-L-methionine transport via ABC system | ATP [cytosol] + Glycyl-L-methionine [extracellular space] + H2O [cytosol] => ADP [cytosol] + Glycyl-L-methionine [cytosol] + H+ [cytosol] + phosphate [cytosol] | several | - | (387344.13.peg.12 and 387344.13.peg.15) or 387344.13.peg.1352 or (387344.13.peg.1660 and 387344.13.peg.1661 and 387344.13.peg.1662 and 387344.13.peg.1664 and 387344.13.peg.1665) or (387344.13.peg.170 and 387344.13.peg.172 and 387344.13.peg.174 and 387344.13.peg.175) or 387344.13.peg.1839 or 387344.13.peg.1851 or 387344.13.peg.2069 or 387344.13.peg.27 or 387344.13.peg.58 | -
Glycyl-L-phenylalanine transport via ABC system | ATP [cytosol] + Glycylphenylalanine [extracellular space] + H2O [cytosol] => ADP [cytosol] + Glycylphenylalanine [cytosol] + H+ [cytosol] + phosphate [cytosol] | several | - | (387344.13.peg.12 and 387344.13.peg.15) or 387344.13.peg.1352 or (387344.13.peg.1660 and 387344.13.peg.1661 and 387344.13.peg.1662 and 387344.13.peg.1664 and 387344.13.peg.1665) or (387344.13.peg.170 and 387344.13.peg.172 and 387344.13.peg.174 and 387344.13.peg.175) or 387344.13.peg.1839 or 387344.13.peg.1851 or 387344.13.peg.2069 or 387344.13.peg.27 or 387344.13.peg.58 | -
Glycyl-L-proline transport via ABC system | ATP [cytosol] + Glycylproline [extracellular space] + H2O [cytosol] => ADP [cytosol] + Glycylproline [cytosol] + H+ [cytosol] + phosphate [cytosol] | several | - | (387344.13.peg.12 and 387344.13.peg.15) or 387344.13.peg.1352 or (387344.13.peg.1660 and 387344.13.peg.1661 and 387344.13.peg.1662 and 387344.13.peg.1664 and 387344.13.peg.1665) or (387344.13.peg.170 and 387344.13.peg.172 and 387344.13.peg.174 and 387344.13.peg.175) or 387344.13.peg.1839 or 387344.13.peg.1851 or 387344.13.peg.2069 or 387344.13.peg.27 or 387344.13.peg.58 | -
Glycyl-L-tyrosine transport via ABC system | ATP [cytosol] + Glycyl-L-tyrosine [extracellular space] + H2O [cytosol] => ADP [cytosol] + Glycyl-L-tyrosine [cytosol] + H+ [cytosol] + phosphate [cytosol] | several | - | (387344.13.peg.12 and 387344.13.peg.15) or 387344.13.peg.1352 or (387344.13.peg.1660 and 387344.13.peg.1661 and 387344.13.peg.1662 and 387344.13.peg.1664 and 387344.13.peg.1665) or (387344.13.peg.170 and 387344.13.peg.172 and 387344.13.peg.174 and 387344.13.peg.175) or 387344.13.peg.1839 or 387344.13.peg.1851 or 387344.13.peg.2069 or 387344.13.peg.27 or 387344.13.peg.58 | -
Glycine Reversible Transport via Proton Symport | Glycine [extracellular space] + H+ [extracellular space] <=> Glycine [cytosol] + H+ [cytosol] | several | - | 387344.13.peg.1024 or 387344.13.peg.1121 or 387344.13.peg.1822 | -
H2O Transport via Diffusion | H2O [extracellular space] <=> H2O [cytosol] | several | - | - | -
hydrogen transport | Hydrogen [cytosol] <=> Hydrogen [extracellular space] | several | - | - | -
Fatty Acid Transport via Diffusion | Hexadecanoate (n-C16:0) [extracellular space] <=> Hexadecanoate (n-C16:0) [cytosol] | several | - | - | -
Mercury (Hg+2) ABC transporter | ATP [cytosol] + H2O [cytosol] + Hg2+ [cytosol] => ADP [cytosol] + H+ [cytosol] + Hg2+ [extracellular space] + phosphate [cytosol] | several | - | 387344.13.peg.266 or 387344.13.peg.270 | -
L-histidine reversible transport via proton symport | H+ [extracellular space] + L-histidine [extracellular space] <=> H+ [cytosol] + L-histidine [cytosol] | several | - | - | -
Hypoxanthine Transport | Hypoxanthine [extracellular space] <=> Hypoxanthine [cytosol] | several | - | 387344.13.peg.2166 | -
L-isoleucine reversible transport via proton symport | H+ [extracellular space] + L-isoleucine [extracellular space] <=> H+ [cytosol] + L-isoleucine [cytosol] | several | - | (387344.13.peg.2015 and 387344.13.peg.2018) or 387344.13.peg.2195 | -
Lactose transport via proton symport | H+ [extracellular space] + Lactose [extracellular space] <=> H+ [cytosol] + Lactose [cytosol] | several | - | 387344.13.peg.1644 | -
L-leucine reversible transport via proton symport | H+ [extracellular space] + L-leucine [extracellular space] <=> H+ [cytosol] + L-leucine [cytosol] | several | - | (387344.13.peg.2015 and 387344.13.peg.2018) or 387344.13.peg.2195 | -
L-lysine reversible transport via proton symport | H+ [extracellular space] + L-lysinium(1+) [extracellular space] <=> H+ [cytosol] + L-lysinium(1+) [cytosol] | several | - | 387344.13.peg.1607 | -
L-Lactate Reversible Transport via Proton Symport | H+ [extracellular space] + (S)-lactate [extracellular space] <=> H+ [cytosol] + (S)-lactate [cytosol] | several | - | - | -
maltose transport via ABC system | ATP [cytosol] + H2O [cytosol] + Maltose [extracellular space] => ADP [cytosol] + H+ [cytosol] + Maltose [cytosol] + phosphate [cytosol] | several | 3.6.3.19 | 387344.13.peg.2145 and 387344.13.peg.2146 and 387344.13.peg.2147 and 387344.13.peg.2148 | -
mannotriose transport via ABC transporter | ATP [cytosol] + H2O [cytosol] + mannotriose (beta-1,4) [extracellular space] => ADP [cytosol] + H+ [cytosol] + mannotriose (beta-1,4) [cytosol] + phosphate [cytosol] | several | - | - | -
D-mannose transport via PEP:Pyr PTS | D-Mannose [extracellular space] + Phosphoenolpyruvate [cytosol] => D-Mannose 6-phosphate [cytosol] + pyruvate [cytosol] | several | - | 387344.13.peg.1456 and 387344.13.peg.1457 and 387344.13.peg.535 and 387344.13.peg.536 and 387344.13.peg.537 and 387344.13.peg.538 | -
melibiose transport via ABC system (import) | ATP [cytosol] + H2O [cytosol] + Melibiose [extracellular space] => ADP [cytosol] + H+ [cytosol] + Melibiose [cytosol] + phosphate [cytosol] | several | - | - | -
Melibiose transport in via symport, reversible | H+ [extracellular space] + Melibiose [extracellular space] <=> H+ [cytosol] + Melibiose [cytosol] | several | - | 387344.13.peg.145 | -
L-methionyl-L-alanine transport via ABC system | ATP [cytosol] + H2O [cytosol] + L-methionyl-L-alanine [extracellular space] => ADP [cytosol] + H+ [cytosol] + L-methionyl-L-alanine [cytosol] + phosphate [cytosol] | several | - | (387344.13.peg.12 and 387344.13.peg.15) or 387344.13.peg.1352 or (387344.13.peg.1660 and 387344.13.peg.1661 and 387344.13.peg.1662 and 387344.13.peg.1664 and 387344.13.peg.1665) or (387344.13.peg.170 and 387344.13.peg.172 and 387344.13.peg.174 and 387344.13.peg.175) or 387344.13.peg.1839 or 387344.13.peg.1851 or 387344.13.peg.2069 or 387344.13.peg.27 or 387344.13.peg.58 | -
D-methionine transport via ABC system | ATP [cytosol] + H2O [cytosol] + D-Methionine [extracellular space] => ADP [cytosol] + H+ [cytosol] + D-Methionine [cytosol] + phosphate [cytosol] | several | - | 387344.13.peg.1847 and 387344.13.peg.1849 | -
L-methionine S-oxide transport via ABC system | ATP [cytosol] + H2O [cytosol] + L-Methionine Sulfoxide [extracellular space] => ADP [cytosol] + H+ [cytosol] + L-Methionine Sulfoxide [cytosol] + phosphate [cytosol] | several | - | 387344.13.peg.1847 and 387344.13.peg.1849 | -
L-methionine-S-oxide reductase, reversible | L-Methionine Sulfoxide + Reduced thioredoxin <=> H2O + L-methionine + Oxidized thioredoxin | cytosol | - | 387344.13.peg.781 | -
L-methionine R-oxide transport via ABC system | ATP [cytosol] + H2O [cytosol] + L-methionine-R-sulfoxide [extracellular space] => ADP [cytosol] + H+ [cytosol] + L-methionine-R-sulfoxide [cytosol] + phosphate [cytosol] | several | - | 387344.13.peg.1847 and 387344.13.peg.1849 | -
L-methionine transport via ABC system | ATP [cytosol] + H2O [cytosol] + L-methionine [extracellular space] => ADP [cytosol] + H+ [cytosol] + L-methionine [cytosol] + phosphate [cytosol] | several | - | 387344.13.peg.1847 and 387344.13.peg.1849 | -
magnesium transport via ABC system | ATP [cytosol] + H2O [cytosol] + magnesium [extracellular space] => ADP [cytosol] + H+ [cytosol] + magnesium [cytosol] + phosphate [cytosol] | several | 3.6.3.2 | - | -
manganese transport in via proton symport | H+ [extracellular space] + Mn2+ [extracellular space] => H+ [cytosol] + Mn2+ [cytosol] | several | - | 387344.13.peg.223 or 387344.13.peg.327 or 387344.13.peg.422 | -
Nicotinic acid transport by proton symport reversible | H+ [cytosol] + Nicotinate [cytosol] <=> H+ [extracellular space] + Nicotinate [extracellular space] | several | - | - | -
Transport of Ammonium ion | Ammonium [extracellular space] <=> Ammonium [cytosol] | several | - | - | -
nickel transport via ABC system | ATP [cytosol] + H2O [cytosol] + nickel [extracellular space] => ADP [cytosol] + H+ [cytosol] + nickel [cytosol] + phosphate [cytosol] | several | 3.6.3.24 | 387344.13.peg.1751 | -
NMN permease | NMN [extracellular space] => NMN [cytosol] | several | - | 387344.13.peg.1018 | -
O2 Transport (Diffusion) | O2 [extracellular space] <=> O2 [cytosol] | several | - | - | -
Fatty Acid Transport via Diffusion | octadecanoate (n-C18:0) [extracellular space] <=> octadecanoate (n-C18:0) [cytosol] | several | - | - | -
Lead (Pb+2) ABC transporter | ATP [cytosol] + H2O [cytosol] + Lead [cytosol] => ADP [cytosol] + H+ [cytosol] + Lead [extracellular space] + phosphate [cytosol] | several | - | 387344.13.peg.266 or 387344.13.peg.270 | -
L-phenylalanine reversible transport via proton symport | H+ [extracellular space] + L-phenylalanine [extracellular space] <=> H+ [cytosol] + L-phenylalanine [cytosol] | several | - | - | -
phosphate transport via ABC system | ATP [cytosol] + H2O [cytosol] + phosphate [extracellular space] => ADP [cytosol] + H+ [cytosol] + 2 phosphate [cytosol] | several | 3.6.3.27 | (387344.13.peg.1760 and 387344.13.peg.1761 and 387344.13.peg.1762 and 387344.13.peg.1763) or (387344.13.peg.613 and 387344.13.peg.614 and 387344.13.peg.615 and 387344.13.peg.616 and 387344.13.peg.617) | -
Pantothenate reversible transport via proton symport | H+ [extracellular space] + (R)-Pantothenate [extracellular space] <=> H+ [cytosol] + (R)-Pantothenate [cytosol] | several | - | - | -
L-proline transport via ABC system | ATP [cytosol] + H2O [cytosol] + L-proline [extracellular space] => ADP [cytosol] + H+ [cytosol] + phosphate [cytosol] + L-proline [cytosol] | several | - | 387344.13.peg.255 and 387344.13.peg.256 | -
Putrescine-ABC transport | ATP [cytosol] + H2O [cytosol] + Putrescine [extracellular space] => ADP [cytosol] + H+ [cytosol] + phosphate [cytosol] + Putrescine [cytosol] | several | 3.6.3.31 | 387344.13.peg.1756 and 387344.13.peg.1757 and 387344.13.peg.1758 and 387344.13.peg.1759 | -
Transport of Pyridoxine via Diffusion | Pyridoxine [extracellular space] <=> Pyridoxine [cytosol] | several | - | - | -
Transport of Pyridoxal | Pyridoxal [extracellular space] <=> Pyridoxal [cytosol] | several | - | - | -
riboflavin transport in via proton symport reversible | H+ [extracellular space] + Riboflavin [extracellular space] <=> H+ [cytosol] + Riboflavin [cytosol] | several | - | - | -
L-serine reversible transport via proton symport | H+ [extracellular space] + L-serine [extracellular space] <=> H+ [cytosol] + L-serine [cytosol] | several | - | 387344.13.peg.1024 or 387344.13.peg.1121 | -
sulfate transport in via proton symport | H+ [extracellular space] + sulfate [extracellular space] <=> H+ [cytosol] + sulfate [cytosol] | several | - | - | -
spermidine transport via ABC system | ATP [cytosol] + H2O [cytosol] + Spermidine [extracellular space] => ADP [cytosol] + H+ [cytosol] + phosphate [cytosol] + Spermidine [cytosol] | several | 3.6.3.31 | 387344.13.peg.1756 and 387344.13.peg.1757 and 387344.13.peg.1758 and 387344.13.peg.1759 | -
stachyose transport via ABC system (import) | ATP [cytosol] + H2O [cytosol] + Stachyose [extracellular space] => ADP [cytosol] + H+ [cytosol] + phosphate [cytosol] + Stachyose [cytosol] | several | - | - | -
thiamine transport via ABC system | ATP [cytosol] + H2O [cytosol] + Thiamin [extracellular space] => ADP [cytosol] + H+ [cytosol] + phosphate [cytosol] + Thiamin [cytosol] | several | - | 387344.13.peg.1726 | -
Thiamine Transport in via Proton Antiport | H+ [cytosol] + Thiamin [extracellular space] <=> H+ [extracellular space] + Thiamin [cytosol] | several | - | 387344.13.peg.2126 or 387344.13.peg.417 | -
L-threonine reversible transport via proton symport | H+ [extracellular space] + L-threonine [extracellular space] <=> H+ [cytosol] + L-threonine [cytosol] | several | - | - | -
Thymidine transport reversible | Thymidine [extracellular space] <=> Thymidine [cytosol] | several | - | - | -
L-tryptophan reversible transport via proton symport | H+ [extracellular space] + L-tryptophan [extracellular space] <=> H+ [cytosol] + L-tryptophan [cytosol] | several | - | - | -
Tetradecanoate (Transport) | tetradecanoate (n-C14:0) [extracellular space] <=> tetradecanoate (n-C14:0) [cytosol] | several | - | - | -
L-tyrosine reversible transport via proton symport | H+ [extracellular space] + L-tyrosine [extracellular space] <=> H+ [cytosol] + L-tyrosine [cytosol] | several | - | - | -
uracil transport in via proton symport | H+ [extracellular space] + uracil [extracellular space] => H+ [cytosol] + uracil [cytosol] | several | - | 387344.13.peg.1624 or 387344.13.peg.2126 or 387344.13.peg.417 | -
Urea Transport via Facilitate Diffusion | Urea [extracellular space] <=> Urea [cytosol] | several | - | - | -
L-valine reversible transport via proton symport | H+ [extracellular space] + L-valine [extracellular space] <=> H+ [cytosol] + L-valine [cytosol] | several | - | (387344.13.peg.2015 and 387344.13.peg.2018) or 387344.13.peg.2195 | -
xanthine transport in via proton symport | H+ [extracellular space] + Xanthine [extracellular space] => H+ [cytosol] + Xanthine [cytosol] | several | - | 387344.13.peg.1016 or 387344.13.peg.1735 | -
D-Xylose Reversible Transport | aldehydo-D-xylose [extracellular space] <=> aldehydo-D-xylose [cytosol] | several | - | 387344.13.peg.1638 or (387344.13.peg.183 and 387344.13.peg.184) or 387344.13.peg.2066 or 387344.13.peg.2090 or 387344.13.peg.2177 or 387344.13.peg.283 or 387344.13.peg.456 | -
Major Facilitator(MFS) TCDB:2.A.1.14.6 | Chloride [extracellular space] <=> Chloride [cytosol] | several | - | - | -
Copper transport via ABC system | ATP [cytosol] + Cu2+ [extracellular space] + H2O [cytosol] => ADP [cytosol] + Cu2+ [cytosol] + H+ [cytosol] + phosphate [cytosol] | several | 3.6.3.4 | 387344.13.peg.266 or 387344.13.peg.270 | -
Copper export via ATPase | ATP [cytosol] + Cu2+ [cytosol] + H2O [cytosol] => ADP [cytosol] + Cu2+ [extracellular space] + H+ [cytosol] + phosphate [cytosol] | several | 3.6.3, 3.6.3.4 | 387344.13.peg.266 or 387344.13.peg.270 | -
ornithine transport via ABC system | ATP [cytosol] + H2O [cytosol] + Ornithine [extracellular space] => ADP [cytosol] + H+ [cytosol] + Ornithine [cytosol] + phosphate [cytosol] | several | 3.6.3.21 | - | -
Y+Lat2 Utilized Transport | L-argininium(1+) [extracellular space] + Ornithine [cytosol] <=> L-argininium(1+) [cytosol] + Ornithine [extracellular space] | several | - | 387344.13.peg.1650 or (387344.13.peg.1920 and 387344.13.peg.1923 and 387344.13.peg.1926) | -
D-ribose transport out via ABC system | ATP [cytosol] + H2O [cytosol] + D-ribose [cytosol] => ADP [cytosol] + H+ [cytosol] + phosphate [cytosol] + D-ribose [extracellular space] | several | - | 387344.13.peg.1493 | -
D-ribose transport via ABC system | ATP [cytosol] + H2O [cytosol] + D-ribose [extracellular space] => ADP [cytosol] + H+ [cytosol] + phosphate [cytosol] + D-ribose [cytosol] | several | 3.6.3.17 | 387344.13.peg.1493 | -

Subsystem: Transport, extracellular